Reactions with no subsystem in Saccharomyces cerevisiae S288C (part 48 of 120)
Subsystem of modelSCE_hLF (edkerk/pcSecYeastSpecies), a genome-scale metabolic model of Saccharomyces cerevisiae S288C. It holds 21266 reactions and 874 genes.

10421. r_YBR201W_subunit_degradation
   247 H2O + 247 ATP + YBR201W_subunit => 247 H+ + 247 phosphate + 6 L-glutamate + 9 L-methionine + 7 L-alanine + 3 L-glutamine + 247 ADP + 8 L-aspartate + 12 L-glycine + 7 L-arginine + 12 L-asparagine + 14 L-serine + 3 L-cysteine + 3 L-histidine + 18 L-isoleucine + 7 L-proline + 5 L-threonine + 4 L-tryptophan + 14 L-tyrosine + 21 L-leucine + 10 L-lysine + 13 L-phenylalanine + 15 L-valine  (cytoplasm)

10422. YBR201W_COPII_TransM_ERGL1B_sec_Sec12p_Sar1p_Sec23p_Sec24p_Bet1p_Bos1p_complex Pre budding complex forming for soluble proteins
   H2O + GTP + YBR201W => H+ + phosphate + GDP + YBR201W_COP_coated  (endoplasmic reticulum)

10423. YBR201W Mature
   YBR201W => YBR201W_mature  (Golgi)

10424. YBR254C ERAD misfold sec Kar2p complex
   4 H2O + 4 ATP + YBR254C => 4 H+ + 4 phosphate + 4 ADP + YBR254C_misf  (endoplasmic reticulum)

10425. YBR254C_ERAD2B
   YBR254C_misf => YBR254C_misf_G1  (endoplasmic reticulum)

10426. YBR254C_ER no real function3
   YBR254C_misf_G1 => YBR254C_misf_G2  (endoplasmic reticulum)

10427. YBR254C_ER no real function4
   YBR254C_misf_G2 => YBR254C_misf_G3  (endoplasmic reticulum)

10428. YBR254C_GPImisfoldII
   YBR254C_misf_G3 => YBR254C_misf_G4  (endoplasmic reticulum)

10429. YBR254C_Survaliancecplx formation of misfoled protein_Yos9p_Hrd3p_Hrd1p_Usa1p_Der1p
   YBR254C_misf_G4 => YBR254C_misf_G5  (endoplasmic reticulum)

10430. YBR254C_cycle_accumulation
   YBR254C_misf => YBR254C_misf2  (endoplasmic reticulum)

10431. YBR254C cycle accumulation sec acc kar2p complex
   40 H2O + 40 ATP + YBR254C_misf2 => 40 H+ + 40 phosphate + 40 ADP + YBR254C_misfolding_acc  (endoplasmic reticulum)

10432. YBR254C ERAD sec Dsk2p Rad23p Uba1p complex
   YBR254C_misf_G6 => YBR254C_misfolding  (cytoplasm)

10433. YBR254C_degradation_misfolding_c
   YBR254C_misfolding => YBR254C_subunit  (cytoplasm)

10434. r_YBR254C_subunit_degradation
   227 H2O + 227 ATP + YBR254C_subunit => 227 H+ + 227 phosphate + 7 L-glutamate + 6 L-methionine + 9 L-alanine + 7 L-glutamine + 227 ADP + 10 L-aspartate + 14 L-glycine + 7 L-arginine + 17 L-asparagine + 13 L-serine + L-cysteine + 5 L-histidine + 12 L-isoleucine + 9 L-proline + 7 L-threonine + L-tryptophan + 9 L-tyrosine + 13 L-leucine + 9 L-lysine + 10 L-phenylalanine + 10 L-valine  (cytoplasm)

10435. YBR254C_s_COPII_normal_ERGL1A_sec_Sec12p_Sar1p_Sec23p_Sec24p_Erv29p_Bet1p_Bos1p_complex Pre budding complex forming for soluble proteins
   H2O + GTP + YBR254C => H+ + phosphate + GDP + YBR254C_COP_coated  (endoplasmic reticulum)

10436. YBR254C Mature
   YBR254C => YBR254C_mature  (Golgi)

10437. YBR254C mature transportFromGolgiToOthercompartment
   YBR254C_mature => YBR254C_folding  (Golgi)

10438. sec_Ypt1p_Uso1p_bug1p_Bet3p_Bet5p_Trs20p_Trs23p_Trs31p_Trs33p_complex_formation
   YFL038C_folding [Golgi membrane] + 2 YKR068C_folding [Golgi] + YML077W_folding [Golgi] + YDR246W_folding [Golgi] + YDR472W_folding [Golgi] + YDL058W_folding [cytoplasm] + YDL099W_folding [cytoplasm] + YBR254C_folding [Golgi] + YOR115C_folding [Golgi] => sec_Ypt1p_Uso1p_bug1p_Bet3p_Bet5p_Trs20p_Trs23p_Trs31p_Trs33p_complex [Golgi membrane]

10439. YBR283C ERAD misfold sec Kar2p complex
   12 H2O + 12 ATP + YBR283C => 12 H+ + 12 phosphate + 12 ADP + YBR283C_misf  (endoplasmic reticulum)

10440. YBR283C_ERAD2B
   YBR283C_misf => YBR283C_misf_G1  (endoplasmic reticulum)

10441. YBR283C_ER no real function3
   YBR283C_misf_G1 => YBR283C_misf_G2  (endoplasmic reticulum)

10442. YBR283C_ER no real function4
   YBR283C_misf_G2 => YBR283C_misf_G3  (endoplasmic reticulum)

10443. YBR283C_GPImisfoldII
   YBR283C_misf_G3 => YBR283C_misf_G4  (endoplasmic reticulum)

10444. YBR283C sec Cue1p Ubc6p Ubc7p Hrd1p Hrd3p Der1p complex
   YBR283C_misf_G4 => YBR283C_misf_G5  (endoplasmic reticulum)

10445. YBR283C_ERADM2_sec_Cue1p_Ubc6p_Ubc7p_Doa10p_complex
   YBR283C_misf_G4 => YBR283C_misf_G5  (endoplasmic reticulum)

10446. YBR283C_cycle_accumulation
   YBR283C_misf => YBR283C_misf2  (endoplasmic reticulum)

10447. YBR283C cycle accumulation sec acc kar2p complex
   120 H2O + 120 ATP + YBR283C_misf2 => 120 H+ + 120 phosphate + 120 ADP + YBR283C_misfolding_acc  (endoplasmic reticulum)

10448. YBR283C ERAD sec Dsk2p Rad23p Uba1p complex
   YBR283C_misf_G6 => YBR283C_misfolding  (cytoplasm)

10449. YBR283C_degradation_misfolding_c
   YBR283C_misfolding => YBR283C_subunit  (cytoplasm)

10450. r_YBR283C_subunit_degradation
   637 H2O + 637 ATP + YBR283C_subunit => 637 H+ + 637 phosphate + 18 L-glutamate + 6 L-methionine + 36 L-alanine + 22 L-glutamine + 637 ADP + 15 L-aspartate + 42 L-glycine + 13 L-arginine + 20 L-asparagine + 27 L-serine + 4 L-cysteine + 4 L-histidine + 56 L-isoleucine + 22 L-proline + 31 L-threonine + 2 L-tryptophan + 14 L-tyrosine + 60 L-leucine + 22 L-lysine + 35 L-phenylalanine + 42 L-valine  (cytoplasm)

10451. YBR283C_COPII_TransM_ERGL1B_sec_Sec12p_Sar1p_Sec23p_Sec24p_Bet1p_Bos1p_complex Pre budding complex forming for soluble proteins
   H2O + GTP + YBR283C => H+ + phosphate + GDP + YBR283C_COP_coated  (endoplasmic reticulum)

10452. YBR283C Mature
   YBR283C => YBR283C_mature  (Golgi)

10453. YCL001W ERAD misfold sec Kar2p complex
   5 H2O + 5 ATP + YCL001W => 5 H+ + 5 phosphate + 5 ADP + YCL001W_misf  (endoplasmic reticulum)

10454. YCL001W_ERAD2B
   YCL001W_misf => YCL001W_misf_G1  (endoplasmic reticulum)

10455. YCL001W_ER no real function3
   YCL001W_misf_G1 => YCL001W_misf_G2  (endoplasmic reticulum)

10456. YCL001W_ER no real function4
   YCL001W_misf_G2 => YCL001W_misf_G3  (endoplasmic reticulum)

10457. YCL001W_GPImisfoldII
   YCL001W_misf_G3 => YCL001W_misf_G4  (endoplasmic reticulum)

10458. YCL001W_Survaliancecplx formation of misfoled protein_Yos9p_Hrd3p_Hrd1p_Usa1p_Der1p
   YCL001W_misf_G4 => YCL001W_misf_G5  (endoplasmic reticulum)

10459. YCL001W_cycle_accumulation
   YCL001W_misf => YCL001W_misf2  (endoplasmic reticulum)

10460. YCL001W cycle accumulation sec acc kar2p complex
   50 H2O + 50 ATP + YCL001W_misf2 => 50 H+ + 50 phosphate + 50 ADP + YCL001W_misfolding_acc  (endoplasmic reticulum)

10461. YCL001W ERAD sec Dsk2p Rad23p Uba1p complex
   YCL001W_misf_G6 => YCL001W_misfolding  (cytoplasm)

10462. YCL001W_degradation_misfolding_c
   YCL001W_misfolding => YCL001W_subunit  (cytoplasm)

10463. r_YCL001W_subunit_degradation
   244 H2O + 244 ATP + YCL001W_subunit => 244 H+ + 244 phosphate + 10 L-glutamate + 11 L-methionine + 6 L-alanine + 6 L-glutamine + 244 ADP + 8 L-aspartate + 9 L-glycine + 9 L-arginine + 8 L-asparagine + 13 L-serine + 2 L-cysteine + 4 L-histidine + 14 L-isoleucine + 8 L-proline + 8 L-threonine + 4 L-tryptophan + 10 L-tyrosine + 27 L-leucine + 11 L-lysine + 15 L-phenylalanine + 6 L-valine  (cytoplasm)

10464. YCL001W_COPII_TransM_ERGL1B_sec_Sec12p_Sar1p_Sec23p_Sec24p_Bet1p_Bos1p_complex Pre budding complex forming for soluble proteins
   H2O + GTP + YCL001W => H+ + phosphate + GDP + YCL001W_COP_coated  (endoplasmic reticulum)

10465. YCL001W Mature
   YCL001W => YCL001W_mature  (Golgi)

10466. YCR017C_GPI_the luminal part of the protein is attached to a GPI anchor via a phosphoethanolaminethe luminal part of the protein is attached to a GPI anchor via a phosphoethanolamine_GPIR_complex
   6-O-2-O-((2-aminoethyl)phosphoryl)-alpha-D-mannosyl-(1-2)-{alpha-D-mannosyl-2-O-((2-aminoethyl)phosphoryl)-(1-2)-alpha-D-mannosyl-(1-6)-2-O-((2-aminoethyl)phosphoryl)-alpha-D-mannosyl-(1-4)-alpha-D-glucosaminyl}-O-acyl-1-phosphatidyl-1D-myo-inositol + YCR017C => H2O + YCR017C_GPI_G1  (endoplasmic reticulum)

10467. YCR017C_GPI_removal of the unsaturated acyl chain at the sn-2 position of diacylglycerol to form lyso-GPI_Per1p
   H2O + YCR017C_GPI_G2 => oleate + YCR017C_GPI_G3  (endoplasmic reticulum)

10468. YCR017C_GPI_C26 saturated acyl chain is transferred to the sn-2 position_Gup1p
   hexacosanoyl-CoA + YCR017C_GPI_G3 => H+ + CoA + YCR017C_GPI_G4  (endoplasmic reticulum)

10469. YCR017C_degradation_misfolding_c
   YCR017C_misfolding => YCR017C_subunit  (cytoplasm)

10470. r_YCR017C_subunit_degradation
   1211 H2O + 1211 ATP + YCR017C_subunit => 1211 H+ + 1211 phosphate + 41 L-glutamate + 24 L-methionine + 60 L-alanine + 25 L-glutamine + 1211 ADP + 41 L-aspartate + 65 L-glycine + 31 L-arginine + 33 L-asparagine + 69 L-serine + 8 L-cysteine + 24 L-histidine + 67 L-isoleucine + 40 L-proline + 62 L-threonine + 23 L-tryptophan + 54 L-tyrosine + 106 L-leucine + 33 L-lysine + 63 L-phenylalanine + 64 L-valine  (cytoplasm)

10471. YCR017C GPI G6 M8 GLNG Golgi N linked glycosylation I sec Och1p complex
   5 GDP-alpha-D-mannose + YCR017C_GPI_G6_M8 => 5 GDP + YCR017C_GPI_G6_M8_GNG_G1  (Golgi)

10472. YCR017C GPI G6 M8 GLNG Golgi N linked glycosylation II sec MPOLI complex
   45 GDP-alpha-D-mannose + YCR017C_GPI_G6_M8_GNG_G1 => 45 GDP + YCR017C_GPI_G6_M8_GNG_G2  (Golgi)

10473. YCR017C GPI G6 M8 GLNG Golgi N linked glycosylation III sec MPoLII complex
   150 GDP-alpha-D-mannose + YCR017C_GPI_G6_M8_GNG_G2 => 150 GDP + YCR017C_GPI_G6_M8_GNG_G3  (Golgi)

10474. YCR017C GPI G6 M8 GLNG Golgi N linked glycosylation II sec Mnn1p Mnn2p Mnn5p complex
   5 GDP-alpha-D-mannose + YCR017C_GPI_G6_M8_GNG_G3 => 5 GDP + YCR017C_GPI_G6_M8_GNG_G4  (Golgi)

10475. YCR017C_GPI_G6_M8_GNG_G4 Mature
   YCR017C_GPI_G6_M8_GNG_G4 => YCR017C_GPI_G6_M8_GNG_G4_mature  (Golgi)

10476. YCR044C ERAD misfold sec Kar2p complex
   9 H2O + 9 ATP + YCR044C => 9 H+ + 9 phosphate + 9 ADP + YCR044C_misf  (endoplasmic reticulum)

10477. YCR044C_ERAD2B
   YCR044C_misf => YCR044C_misf_G1  (endoplasmic reticulum)

10478. YCR044C_ER no real function3
   YCR044C_misf_G1 => YCR044C_misf_G2  (endoplasmic reticulum)

10479. YCR044C_ER no real function4
   YCR044C_misf_G2 => YCR044C_misf_G3  (endoplasmic reticulum)

10480. YCR044C_GPImisfoldII
   YCR044C_misf_G3 => YCR044C_misf_G4  (endoplasmic reticulum)

10481. YCR044C sec Cue1p Ubc6p Ubc7p Hrd1p Hrd3p Der1p complex
   YCR044C_misf_G4 => YCR044C_misf_G5  (endoplasmic reticulum)

10482. YCR044C_ERADM2_sec_Cue1p_Ubc6p_Ubc7p_Doa10p_complex
   YCR044C_misf_G4 => YCR044C_misf_G5  (endoplasmic reticulum)

10483. YCR044C_cycle_accumulation
   YCR044C_misf => YCR044C_misf2  (endoplasmic reticulum)

10484. YCR044C cycle accumulation sec acc kar2p complex
   90 H2O + 90 ATP + YCR044C_misf2 => 90 H+ + 90 phosphate + 90 ADP + YCR044C_misfolding_acc  (endoplasmic reticulum)

10485. YCR044C ERAD sec Dsk2p Rad23p Uba1p complex
   YCR044C_misf_G6 => YCR044C_misfolding  (cytoplasm)

10486. YCR044C_degradation_misfolding_c
   YCR044C_misfolding => YCR044C_subunit  (cytoplasm)

10487. r_YCR044C_subunit_degradation
   436 H2O + 436 ATP + YCR044C_subunit => 436 H+ + 436 phosphate + 16 L-glutamate + 10 L-methionine + 19 L-alanine + 13 L-glutamine + 436 ADP + 18 L-aspartate + 11 L-glycine + 17 L-arginine + 12 L-asparagine + 19 L-serine + 10 L-cysteine + 10 L-histidine + 31 L-isoleucine + 9 L-proline + 18 L-threonine + 11 L-tryptophan + 22 L-tyrosine + 33 L-leucine + 13 L-lysine + 32 L-phenylalanine + 13 L-valine  (cytoplasm)

10488. YCR044C_COPII_TransM_ERGL1B_sec_Sec12p_Sar1p_Sec23p_Sec24p_Bet1p_Bos1p_complex Pre budding complex forming for soluble proteins
   H2O + GTP + YCR044C => H+ + phosphate + GDP + YCR044C_COP_coated  (endoplasmic reticulum)

10489. YCR044C Mature
   YCR044C => YCR044C_mature  (Golgi)

10490. YCR067C_degradation_misfolding_c
   YCR067C_misfolding => YCR067C_subunit  (cytoplasm)

10491. r_YCR067C_subunit_degradation
   1357 H2O + 1357 ATP + YCR067C_subunit => 1357 H+ + 1357 phosphate + 71 L-glutamate + 16 L-methionine + 66 L-alanine + 21 L-glutamine + 1357 ADP + 55 L-aspartate + 33 L-glycine + 25 L-arginine + 62 L-asparagine + 193 L-serine + 2 L-cysteine + 17 L-histidine + 74 L-isoleucine + 48 L-proline + 102 L-threonine + 2 L-tryptophan + 16 L-tyrosine + 77 L-leucine + 44 L-lysine + 43 L-phenylalanine + 78 L-valine  (cytoplasm)

10492. YCR067C M8 GLNG Golgi N linked glycosylation I sec Och1p complex
   3 GDP-alpha-D-mannose + YCR067C_M8 => 3 GDP + YCR067C_M8_GNG_G1  (Golgi)

10493. YCR067C M8 GLNG Golgi N linked glycosylation II sec MPOLI complex
   27 GDP-alpha-D-mannose + YCR067C_M8_GNG_G1 => 27 GDP + YCR067C_M8_GNG_G2  (Golgi)

10494. YCR067C M8 GLNG Golgi N linked glycosylation III sec MPoLII complex
   90 GDP-alpha-D-mannose + YCR067C_M8_GNG_G2 => 90 GDP + YCR067C_M8_GNG_G3  (Golgi)

10495. YCR067C M8 GLNG Golgi N linked glycosylation II sec Mnn1p Mnn2p Mnn5p complex
   3 GDP-alpha-D-mannose + YCR067C_M8_GNG_G3 => 3 GDP + YCR067C_M8_GNG_G4  (Golgi)

10496. YCR067C_M8_GNG_G4 Mature
   YCR067C_M8_GNG_G4 => YCR067C_M8_GNG_G4_mature  (Golgi)

10497. YDL092W folding into n
   YDL092W_peptide => YDL092W_folding  (nucleus)

10498. YDL092W Misfolding
   YDL092W_folding => YDL092W_misfolding  (nucleus)

10499. YDL092W Misfolding
   YDL092W_misfolding => YDL092W_subunit  (nucleus)

10500. YDL126C ERAD misfold sec Kar2p complex
   21 H2O + 21 ATP + YDL126C => 21 H+ + 21 phosphate + 21 ADP + YDL126C_misf  (endoplasmic reticulum)

10501. YDL126C_ERAD2B
   YDL126C_misf => YDL126C_misf_G1  (endoplasmic reticulum)

10502. YDL126C_ER no real function3
   YDL126C_misf_G1 => YDL126C_misf_G2  (endoplasmic reticulum)

10503. YDL126C_ER no real function4
   YDL126C_misf_G2 => YDL126C_misf_G3  (endoplasmic reticulum)

10504. YDL126C_GPImisfoldII
   YDL126C_misf_G3 => YDL126C_misf_G4  (endoplasmic reticulum)

10505. YDL126C_Survaliancecplx formation of misfoled protein_Yos9p_Hrd3p_Hrd1p_Usa1p_Der1p
   YDL126C_misf_G4 => YDL126C_misf_G5  (endoplasmic reticulum)

10506. YDL126C_cycle_accumulation
   YDL126C_misf => YDL126C_misf2  (endoplasmic reticulum)

10507. YDL126C cycle accumulation sec acc kar2p complex
   210 H2O + 210 ATP + YDL126C_misf2 => 210 H+ + 210 phosphate + 210 ADP + YDL126C_misfolding_acc  (endoplasmic reticulum)

10508. YDL126C ERAD sec Dsk2p Rad23p Uba1p complex
   YDL126C_misf_G6 => YDL126C_misfolding  (cytoplasm)

10509. YDL126C_degradation_misfolding_c
   YDL126C_misfolding => YDL126C_subunit  (cytoplasm)

10510. r_YDL126C_subunit_degradation
   1085 H2O + 1085 ATP + YDL126C_subunit => 1085 H+ + 1085 phosphate + 73 L-glutamate + 24 L-methionine + 81 L-alanine + 20 L-glutamine + 1085 ADP + 69 L-aspartate + 59 L-glycine + 51 L-arginine + 42 L-asparagine + 40 L-serine + 4 L-cysteine + 11 L-histidine + 51 L-isoleucine + 41 L-proline + 39 L-threonine + 3 L-tryptophan + 18 L-tyrosine + 69 L-leucine + 49 L-lysine + 28 L-phenylalanine + 64 L-valine  (cytoplasm)

10511. YDL126C_s_COPII_normal_ERGL1A_sec_Sec12p_Sar1p_Sec23p_Sec24p_Erv29p_Bet1p_Bos1p_complex Pre budding complex forming for soluble proteins
   H2O + GTP + YDL126C => H+ + phosphate + GDP + YDL126C_COP_coated  (endoplasmic reticulum)

10512. YDL126C Mature
   YDL126C => YDL126C_mature  (Golgi)

10513. YDL126C_mature_GLER3_final demand
   YDL126C_mature => YDL126C_folding  (endoplasmic reticulum)

10514. YDL145C ERAD misfold sec Kar2p complex
   30 H2O + 30 ATP + YDL145C => 30 H+ + 30 phosphate + 30 ADP + YDL145C_misf  (endoplasmic reticulum)

10515. YDL145C_ERAD2B
   YDL145C_misf => YDL145C_misf_G1  (endoplasmic reticulum)

10516. YDL145C_ER no real function3
   YDL145C_misf_G1 => YDL145C_misf_G2  (endoplasmic reticulum)

10517. YDL145C_ER no real function4
   YDL145C_misf_G2 => YDL145C_misf_G3  (endoplasmic reticulum)

10518. YDL145C_GPImisfoldII
   YDL145C_misf_G3 => YDL145C_misf_G4  (endoplasmic reticulum)

10519. YDL145C_Survaliancecplx formation of misfoled protein_Yos9p_Hrd3p_Hrd1p_Usa1p_Der1p
   YDL145C_misf_G4 => YDL145C_misf_G5  (endoplasmic reticulum)

10520. YDL145C_cycle_accumulation
   YDL145C_misf => YDL145C_misf2  (endoplasmic reticulum)

10521. YDL145C cycle accumulation sec acc kar2p complex
   300 H2O + 300 ATP + YDL145C_misf2 => 300 H+ + 300 phosphate + 300 ADP + YDL145C_misfolding_acc  (endoplasmic reticulum)

10522. YDL145C ERAD sec Dsk2p Rad23p Uba1p complex
   YDL145C_misf_G6 => YDL145C_misfolding  (cytoplasm)

10523. YDL145C_degradation_misfolding_c
   YDL145C_misfolding => YDL145C_subunit  (cytoplasm)

10524. r_YDL145C_subunit_degradation
   1561 H2O + 1561 ATP + YDL145C_subunit => 1561 H+ + 1561 phosphate + 86 L-glutamate + 20 L-methionine + 91 L-alanine + 52 L-glutamine + 1561 ADP + 75 L-aspartate + 62 L-glycine + 55 L-arginine + 55 L-asparagine + 81 L-serine + 11 L-cysteine + 30 L-histidine + 82 L-isoleucine + 51 L-proline + 67 L-threonine + 19 L-tryptophan + 38 L-tyrosine + 112 L-leucine + 79 L-lysine + 52 L-phenylalanine + 84 L-valine  (cytoplasm)

10525. YDL145C_s_COPII_normal_ERGL1A_sec_Sec12p_Sar1p_Sec23p_Sec24p_Erv29p_Bet1p_Bos1p_complex Pre budding complex forming for soluble proteins
   H2O + GTP + YDL145C => H+ + phosphate + GDP + YDL145C_COP_coated  (endoplasmic reticulum)

10526. YDL145C Mature
   YDL145C => YDL145C_mature  (Golgi)

10527. YDL192W ERAD misfold sec Kar2p complex
   5 H2O + 5 ATP + YDL192W => 5 H+ + 5 phosphate + 5 ADP + YDL192W_misf  (endoplasmic reticulum)

10528. YDL192W_ERAD2B
   YDL192W_misf => YDL192W_misf_G1  (endoplasmic reticulum)

10529. YDL192W_ER no real function3
   YDL192W_misf_G1 => YDL192W_misf_G2  (endoplasmic reticulum)

10530. YDL192W_ER no real function4
   YDL192W_misf_G2 => YDL192W_misf_G3  (endoplasmic reticulum)

10531. YDL192W_GPImisfoldII
   YDL192W_misf_G3 => YDL192W_misf_G4  (endoplasmic reticulum)

10532. YDL192W_Survaliancecplx formation of misfoled protein_Yos9p_Hrd3p_Hrd1p_Usa1p_Der1p
   YDL192W_misf_G4 => YDL192W_misf_G5  (endoplasmic reticulum)

10533. YDL192W_cycle_accumulation
   YDL192W_misf => YDL192W_misf2  (endoplasmic reticulum)

10534. YDL192W cycle accumulation sec acc kar2p complex
   50 H2O + 50 ATP + YDL192W_misf2 => 50 H+ + 50 phosphate + 50 ADP + YDL192W_misfolding_acc  (endoplasmic reticulum)

10535. YDL192W ERAD sec Dsk2p Rad23p Uba1p complex
   YDL192W_misf_G6 => YDL192W_misfolding  (cytoplasm)

10536. YDL192W_degradation_misfolding_c
   YDL192W_misfolding => YDL192W_subunit  (cytoplasm)

10537. r_YDL192W_subunit_degradation
   235 H2O + 235 ATP + YDL192W_subunit => 235 H+ + 235 phosphate + 14 L-glutamate + 7 L-methionine + 11 L-alanine + 5 L-glutamine + 235 ADP + 7 L-aspartate + 15 L-glycine + 12 L-arginine + 12 L-asparagine + 12 L-serine + L-cysteine + 2 L-histidine + 11 L-isoleucine + 3 L-proline + 12 L-threonine + 5 L-tryptophan + 5 L-tyrosine + 19 L-leucine + 9 L-lysine + 8 L-phenylalanine + 12 L-valine  (cytoplasm)

10538. YDL192W_s_COPII_normal_ERGL1A_sec_Sec12p_Sar1p_Sec23p_Sec24p_Erv29p_Bet1p_Bos1p_complex Pre budding complex forming for soluble proteins
   H2O + GTP + YDL192W => H+ + phosphate + GDP + YDL192W_COP_coated  (endoplasmic reticulum)

10539. YDL192W Mature
   YDL192W => YDL192W_mature  (Golgi)

10540. YDL192W mature transportFromGolgiToOthercompartment
   YDL192W_mature => YDL192W_folding  (Golgi)

10541. sec_Arf1p_Gea1p_Gea2p_Rer1p_Erd2p_Cop1p_Sec26p_Sec27p_Sec21p_Ret2p_Sec28p_Ret3p_complex_formation
   YDL192W_folding [Golgi] + YJR031C_folding [cytoplasm] + YEL022W_folding [cytoplasm] + YDL145C_folding [Golgi membrane] + YGL137W_folding [Golgi] + YFR051C_folding [Golgi] + YIL076W_folding [Golgi] + YCL001W_folding [Golgi membrane] + YBL040C_folding [endoplasmic reticulum membrane] + YDR238C_folding [Golgi] + YNL287W_folding [Golgi membrane] + YPL010W_folding [Golgi] => sec_Arf1p_Gea1p_Gea2p_Rer1p_Erd2p_Cop1p_Sec26p_Sec27p_Sec21p_Ret2p_Sec28p_Ret3p_complex [Golgi membrane]

10542. sec_Apl6p_Aps3p_Apm3p_Apl5p_Vam3p_Clc1p_Chc1p_Arf1p_Swa2p_Vps1p_complex_formation
   YDL192W_folding [Golgi] + YOR106W_folding [vacuolar membrane] + YDR320C_folding [cytoplasm] + YGR261C_folding [cytoplasm] + YJL024C_folding [cytoplasm] + YBR288C_folding [cytoplasm] + YPL195W_folding [cytoplasm] + YGR167W_folding [cytoplasm] + YGL206C_folding [cytoplasm] + YKR001C_folding [cytoplasm] => sec_Apl6p_Aps3p_Apm3p_Apl5p_Vam3p_Clc1p_Chc1p_Arf1p_Swa2p_Vps1p_complex [cytoplasm]

10543. sec_Gga1p_Gga2p_Arf1p_Apl4p_Apl2p_Apm1p_Aps1p_Chc1p_Clc1p_Pep12p_Vps45p_Vps5p_Swa2p_complex_formation
   YDL192W_folding [Golgi] + YDR320C_folding [cytoplasm] + YGR167W_folding [cytoplasm] + YGL206C_folding [cytoplasm] + YDR358W_folding [Golgi] + YHR108W_folding [Golgi] + YPR029C_folding [Golgi] + YKL135C_folding [cell envelope] + YPL259C_folding [cytoplasm] + YLR170C_folding [cytoplasm] + YOR036W_folding [vacuole] + YGL095C_folding [cytoplasm] + YOR069W_folding [Golgi membrane] => sec_Gga1p_Gga2p_Arf1p_Apl4p_Apl2p_Apm1p_Aps1p_Chc1p_Clc1p_Pep12p_Vps45p_Vps5p_Swa2p_complex [cytoplasm]

10544. sec_Arf1p_Sec3p_Sec5p_Sec6p_Sec8p_Sec10p_Sec15p_Exo70p_Exo84p_Sec4p_Chc1p_Clc1p_complex_formation
   YDR166C_folding [cytoplasm] + YDL192W_folding [Golgi] + YGR167W_folding [cytoplasm] + YGL206C_folding [cytoplasm] + YER008C_folding [cytoplasm] + YIL068C_folding [cytoplasm] + YPR055W_folding [cytoplasm] + YLR166C_folding [cytoplasm] + YGL233W_folding [cytoplasm] + YJL085W_folding [cytoplasm] + YBR102C_folding [cytoplasm] + YFL005W_folding [cytoplasm] => sec_Arf1p_Sec3p_Sec5p_Sec6p_Sec8p_Sec10p_Sec15p_Exo70p_Exo84p_Sec4p_Chc1p_Clc1p_complex [cytoplasm]

10545. sec_Arf1p_Pep12p_Swa2p_Chc1p_Clc1p_Apl4p_Apl2p_Apm1p_Aps1p_complex_formation
   YDL192W_folding [Golgi] + YDR320C_folding [cytoplasm] + YGR167W_folding [cytoplasm] + YGL206C_folding [cytoplasm] + YPR029C_folding [Golgi] + YKL135C_folding [cell envelope] + YPL259C_folding [cytoplasm] + YLR170C_folding [cytoplasm] + YOR036W_folding [vacuole] => sec_Arf1p_Pep12p_Swa2p_Chc1p_Clc1p_Apl4p_Apl2p_Apm1p_Aps1p_complex [cytoplasm]

10546. YDL232W ERAD misfold sec Kar2p complex
   H2O + ATP + YDL232W => H+ + phosphate + ADP + YDL232W_misf  (endoplasmic reticulum)

10547. YDL232W_ERAD2B
   YDL232W_misf => YDL232W_misf_G1  (endoplasmic reticulum)

10548. YDL232W_ER no real function3
   YDL232W_misf_G1 => YDL232W_misf_G2  (endoplasmic reticulum)

10549. YDL232W_ER no real function4
   YDL232W_misf_G2 => YDL232W_misf_G3  (endoplasmic reticulum)

10550. YDL232W_GPImisfoldII
   YDL232W_misf_G3 => YDL232W_misf_G4  (endoplasmic reticulum)

10551. YDL232W sec Cue1p Ubc6p Ubc7p Hrd1p Hrd3p Der1p complex
   YDL232W_misf_G4 => YDL232W_misf_G5  (endoplasmic reticulum)

10552. YDL232W_ERADM2_sec_Cue1p_Ubc6p_Ubc7p_Doa10p_complex
   YDL232W_misf_G4 => YDL232W_misf_G5  (endoplasmic reticulum)

10553. YDL232W_cycle_accumulation
   YDL232W_misf => YDL232W_misf2  (endoplasmic reticulum)

10554. YDL232W cycle accumulation sec acc kar2p complex
   10 H2O + 10 ATP + YDL232W_misf2 => 10 H+ + 10 phosphate + 10 ADP + YDL232W_misfolding_acc  (endoplasmic reticulum)

10555. YDL232W ERAD sec Dsk2p Rad23p Uba1p complex
   YDL232W_misf_G6 => YDL232W_misfolding  (cytoplasm)

10556. YDL232W_degradation_misfolding_c
   YDL232W_misfolding => YDL232W_subunit  (cytoplasm)

10557. r_YDL232W_subunit_degradation
   19 H2O + 19 ATP + YDL232W_subunit => 19 H+ + 19 phosphate + 2 L-methionine + L-alanine + 19 ADP + L-aspartate + L-asparagine + 2 L-serine + L-histidine + 2 L-isoleucine + L-proline + L-threonine + L-tyrosine + L-lysine + 2 L-valine  (cytoplasm)

10558. YDL232W_COPII_TransM_ERGL1B_sec_Sec12p_Sar1p_Sec23p_Sec24p_Bet1p_Bos1p_complex Pre budding complex forming for soluble proteins
   H2O + GTP + YDL232W => H+ + phosphate + GDP + YDL232W_COP_coated  (endoplasmic reticulum)

10559. YDL232W Mature
   YDL232W => YDL232W_mature  (Golgi)

10560. YDR057W_DSB_PDI_BIP_NEFS_complex Formation of folding complex with Kar2ATP and disulfide bond formation
   13.575 H2O + 13.575 ATP + YDR057W => 13.575 H+ + 13.575 phosphate + 13.575 ADP + YDR057W_Kar2ATPcplx  (endoplasmic reticulum)

10561. YDR057W_degradation_misfolding_c
   YDR057W_misfolding => YDR057W_subunit  (cytoplasm)

10562. r_YDR057W_subunit_degradation
   677 H2O + 677 ATP + YDR057W_subunit => 677 H+ + 677 phosphate + 50 L-glutamate + 13 L-methionine + 22 L-alanine + 19 L-glutamine + 677 ADP + 37 L-aspartate + 29 L-glycine + 19 L-arginine + 46 L-asparagine + 38 L-serine + 9 L-cysteine + 8 L-histidine + 43 L-isoleucine + 14 L-proline + 31 L-threonine + 5 L-tryptophan + 18 L-tyrosine + 45 L-leucine + 26 L-lysine + 21 L-phenylalanine + 29 L-valine  (cytoplasm)

10563. YDR057W DSB M8 GLNG Golgi N linked glycosylation I sec Och1p complex
   3 GDP-alpha-D-mannose + YDR057W_DSB_M8 => 3 GDP + YDR057W_DSB_M8_GNG_G1  (Golgi)

10564. YDR057W DSB M8 GLNG Golgi N linked glycosylation II sec MPOLI complex
   27 GDP-alpha-D-mannose + YDR057W_DSB_M8_GNG_G1 => 27 GDP + YDR057W_DSB_M8_GNG_G2  (Golgi)

10565. YDR057W DSB M8 GLNG Golgi N linked glycosylation III sec MPoLII complex
   90 GDP-alpha-D-mannose + YDR057W_DSB_M8_GNG_G2 => 90 GDP + YDR057W_DSB_M8_GNG_G3  (Golgi)

10566. YDR057W DSB M8 GLNG Golgi N linked glycosylation II sec Mnn1p Mnn2p Mnn5p complex
   3 GDP-alpha-D-mannose + YDR057W_DSB_M8_GNG_G3 => 3 GDP + YDR057W_DSB_M8_GNG_G4  (Golgi)

10567. YDR057W_DSB_M8_GNG_G4 Mature
   YDR057W_DSB_M8_GNG_G4 => YDR057W_DSB_M8_GNG_G4_mature  (Golgi)

10568. YDR086C ERAD misfold sec Kar2p complex
   2 H2O + 2 ATP + YDR086C => 2 H+ + 2 phosphate + 2 ADP + YDR086C_misf  (endoplasmic reticulum)

10569. YDR086C_ERAD2B
   YDR086C_misf => YDR086C_misf_G1  (endoplasmic reticulum)

10570. YDR086C_ER no real function3
   YDR086C_misf_G1 => YDR086C_misf_G2  (endoplasmic reticulum)

10571. YDR086C_ER no real function4
   YDR086C_misf_G2 => YDR086C_misf_G3  (endoplasmic reticulum)

10572. YDR086C_GPImisfoldII
   YDR086C_misf_G3 => YDR086C_misf_G4  (endoplasmic reticulum)

10573. YDR086C sec Cue1p Ubc6p Ubc7p Hrd1p Hrd3p Der1p complex
   YDR086C_misf_G4 => YDR086C_misf_G5  (endoplasmic reticulum)

10574. YDR086C_ERADM2_sec_Cue1p_Ubc6p_Ubc7p_Doa10p_complex
   YDR086C_misf_G4 => YDR086C_misf_G5  (endoplasmic reticulum)

10575. YDR086C_cycle_accumulation
   YDR086C_misf => YDR086C_misf2  (endoplasmic reticulum)

10576. YDR086C cycle accumulation sec acc kar2p complex
   20 H2O + 20 ATP + YDR086C_misf2 => 20 H+ + 20 phosphate + 20 ADP + YDR086C_misfolding_acc  (endoplasmic reticulum)

10577. YDR086C ERAD sec Dsk2p Rad23p Uba1p complex
   YDR086C_misf_G6 => YDR086C_misfolding  (cytoplasm)

10578. YDR086C_degradation_misfolding_c
   YDR086C_misfolding => YDR086C_subunit  (cytoplasm)

10579. r_YDR086C_subunit_degradation
   104 H2O + 104 ATP + YDR086C_subunit => 104 H+ + 104 phosphate + 8 L-glutamate + 2 L-methionine + 7 L-alanine + 3 L-glutamine + 104 ADP + L-aspartate + 6 L-glycine + 3 L-arginine + 2 L-asparagine + 2 L-serine + L-cysteine + L-histidine + 10 L-isoleucine + 3 L-proline + 2 L-threonine + 3 L-tyrosine + 4 L-leucine + 11 L-lysine + 3 L-phenylalanine + 9 L-valine  (cytoplasm)

10580. YDR086C_COPII_TransM_ERGL1B_sec_Sec12p_Sar1p_Sec23p_Sec24p_Bet1p_Bos1p_complex Pre budding complex forming for soluble proteins
   H2O + GTP + YDR086C => H+ + phosphate + GDP + YDR086C_COP_coated  (endoplasmic reticulum)

10581. YDR086C Mature
   YDR086C => YDR086C_mature  (Golgi)

10582. YDR238C ERAD misfold sec Kar2p complex
   24 H2O + 24 ATP + YDR238C => 24 H+ + 24 phosphate + 24 ADP + YDR238C_misf  (endoplasmic reticulum)

10583. YDR238C_ERAD2B
   YDR238C_misf => YDR238C_misf_G1  (endoplasmic reticulum)

10584. YDR238C_ER no real function3
   YDR238C_misf_G1 => YDR238C_misf_G2  (endoplasmic reticulum)

10585. YDR238C_ER no real function4
   YDR238C_misf_G2 => YDR238C_misf_G3  (endoplasmic reticulum)

10586. YDR238C_GPImisfoldII
   YDR238C_misf_G3 => YDR238C_misf_G4  (endoplasmic reticulum)

10587. YDR238C_Survaliancecplx formation of misfoled protein_Yos9p_Hrd3p_Hrd1p_Usa1p_Der1p
   YDR238C_misf_G4 => YDR238C_misf_G5  (endoplasmic reticulum)

10588. YDR238C_cycle_accumulation
   YDR238C_misf => YDR238C_misf2  (endoplasmic reticulum)

10589. YDR238C cycle accumulation sec acc kar2p complex
   240 H2O + 240 ATP + YDR238C_misf2 => 240 H+ + 240 phosphate + 240 ADP + YDR238C_misfolding_acc  (endoplasmic reticulum)

10590. YDR238C ERAD sec Dsk2p Rad23p Uba1p complex
   YDR238C_misf_G6 => YDR238C_misfolding  (cytoplasm)

10591. YDR238C_degradation_misfolding_c
   YDR238C_misfolding => YDR238C_subunit  (cytoplasm)

10592. r_YDR238C_subunit_degradation
   1264 H2O + 1264 ATP + YDR238C_subunit => 1264 H+ + 1264 phosphate + 73 L-glutamate + 21 L-methionine + 76 L-alanine + 34 L-glutamine + 1264 ADP + 63 L-aspartate + 33 L-glycine + 37 L-arginine + 53 L-asparagine + 65 L-serine + 10 L-cysteine + 20 L-histidine + 76 L-isoleucine + 33 L-proline + 56 L-threonine + 5 L-tryptophan + 23 L-tyrosine + 112 L-leucine + 74 L-lysine + 33 L-phenylalanine + 77 L-valine  (cytoplasm)

10593. YDR238C_s_COPII_normal_ERGL1A_sec_Sec12p_Sar1p_Sec23p_Sec24p_Erv29p_Bet1p_Bos1p_complex Pre budding complex forming for soluble proteins
   H2O + GTP + YDR238C => H+ + phosphate + GDP + YDR238C_COP_coated  (endoplasmic reticulum)

10594. YDR238C Mature
   YDR238C => YDR238C_mature  (Golgi)

10595. YDR238C mature transportFromGolgiToOthercompartment
   YDR238C_mature => YDR238C_folding  (Golgi)

10596. YDR245W ERAD misfold sec Kar2p complex
   10 H2O + 10 ATP + YDR245W => 10 H+ + 10 phosphate + 10 ADP + YDR245W_misf  (endoplasmic reticulum)

10597. YDR245W_ERAD2B
   YDR245W_misf => YDR245W_misf_G1  (endoplasmic reticulum)

10598. YDR245W_ER no real function3
   YDR245W_misf_G1 => YDR245W_misf_G2  (endoplasmic reticulum)

10599. YDR245W_ER no real function4
   YDR245W_misf_G2 => YDR245W_misf_G3  (endoplasmic reticulum)

10600. YDR245W_GPImisfoldII
   YDR245W_misf_G3 => YDR245W_misf_G4  (endoplasmic reticulum)

10601. YDR245W sec Cue1p Ubc6p Ubc7p Hrd1p Hrd3p Der1p complex
   YDR245W_misf_G4 => YDR245W_misf_G5  (endoplasmic reticulum)

10602. YDR245W_ERADM2_sec_Cue1p_Ubc6p_Ubc7p_Doa10p_complex
   YDR245W_misf_G4 => YDR245W_misf_G5  (endoplasmic reticulum)

10603. YDR245W_cycle_accumulation
   YDR245W_misf => YDR245W_misf2  (endoplasmic reticulum)

10604. YDR245W cycle accumulation sec acc kar2p complex
   100 H2O + 100 ATP + YDR245W_misf2 => 100 H+ + 100 phosphate + 100 ADP + YDR245W_misfolding_acc  (endoplasmic reticulum)

10605. YDR245W ERAD sec Dsk2p Rad23p Uba1p complex
   YDR245W_misf_G6 => YDR245W_misfolding  (cytoplasm)

10606. YDR245W_degradation_misfolding_c
   YDR245W_misfolding => YDR245W_subunit  (cytoplasm)

10607. r_YDR245W_subunit_degradation
   483 H2O + 483 ATP + YDR245W_subunit => 483 H+ + 483 phosphate + 29 L-glutamate + 10 L-methionine + 15 L-alanine + 10 L-glutamine + 483 ADP + 20 L-aspartate + 19 L-glycine + 26 L-arginine + 20 L-asparagine + 33 L-serine + 5 L-cysteine + 6 L-histidine + 23 L-isoleucine + 14 L-proline + 16 L-threonine + 18 L-tryptophan + 18 L-tyrosine + 37 L-leucine + 25 L-lysine + 20 L-phenylalanine + 9 L-valine  (cytoplasm)

10608. YDR245W_COPII_TransM_ERGL1B_sec_Sec12p_Sar1p_Sec23p_Sec24p_Bet1p_Bos1p_complex Pre budding complex forming for soluble proteins
   H2O + GTP + YDR245W => H+ + phosphate + GDP + YDR245W_COP_coated  (endoplasmic reticulum)

10609. YDR245W Mature
   YDR245W => YDR245W_mature  (Golgi)

10610. YDR246W ERAD misfold sec Kar2p complex
   6 H2O + 6 ATP + YDR246W => 6 H+ + 6 phosphate + 6 ADP + YDR246W_misf  (endoplasmic reticulum)

10611. YDR246W_ERAD2B
   YDR246W_misf => YDR246W_misf_G1  (endoplasmic reticulum)

10612. YDR246W_ER no real function3
   YDR246W_misf_G1 => YDR246W_misf_G2  (endoplasmic reticulum)

10613. YDR246W_ER no real function4
   YDR246W_misf_G2 => YDR246W_misf_G3  (endoplasmic reticulum)

10614. YDR246W_GPImisfoldII
   YDR246W_misf_G3 => YDR246W_misf_G4  (endoplasmic reticulum)

10615. YDR246W_Survaliancecplx formation of misfoled protein_Yos9p_Hrd3p_Hrd1p_Usa1p_Der1p
   YDR246W_misf_G4 => YDR246W_misf_G5  (endoplasmic reticulum)

10616. YDR246W_cycle_accumulation
   YDR246W_misf => YDR246W_misf2  (endoplasmic reticulum)

10617. YDR246W cycle accumulation sec acc kar2p complex
   60 H2O + 60 ATP + YDR246W_misf2 => 60 H+ + 60 phosphate + 60 ADP + YDR246W_misfolding_acc  (endoplasmic reticulum)

10618. YDR246W ERAD sec Dsk2p Rad23p Uba1p complex
   YDR246W_misf_G6 => YDR246W_misfolding  (cytoplasm)

10619. YDR246W_degradation_misfolding_c
   YDR246W_misfolding => YDR246W_subunit  (cytoplasm)

10620. r_YDR246W_subunit_degradation
   284 H2O + 284 ATP + YDR246W_subunit => 284 H+ + 284 phosphate + 9 L-glutamate + 9 L-methionine + 9 L-alanine + 13 L-glutamine + 284 ADP + 11 L-aspartate + 11 L-glycine + 8 L-arginine + 20 L-asparagine + 18 L-serine + 2 L-cysteine + 2 L-histidine + 15 L-isoleucine + 10 L-proline + 18 L-threonine + L-tryptophan + 9 L-tyrosine + 19 L-leucine + 16 L-lysine + 11 L-phenylalanine + 9 L-valine  (cytoplasm)

10621. YDR246W_s_COPII_normal_ERGL1A_sec_Sec12p_Sar1p_Sec23p_Sec24p_Erv29p_Bet1p_Bos1p_complex Pre budding complex forming for soluble proteins
   H2O + GTP + YDR246W => H+ + phosphate + GDP + YDR246W_COP_coated  (endoplasmic reticulum)

10622. YDR246W Mature
   YDR246W => YDR246W_mature  (Golgi)

10623. YDR246W mature transportFromGolgiToOthercompartment
   YDR246W_mature => YDR246W_folding  (Golgi)

10624. YDR292C ERAD misfold sec Kar2p complex
   16 H2O + 16 ATP + YDR292C => 16 H+ + 16 phosphate + 16 ADP + YDR292C_misf  (endoplasmic reticulum)

10625. YDR292C_ERAD2B
   YDR292C_misf => YDR292C_misf_G1  (endoplasmic reticulum)

10626. YDR292C_ER no real function3
   YDR292C_misf_G1 => YDR292C_misf_G2  (endoplasmic reticulum)

10627. YDR292C_ER no real function4
   YDR292C_misf_G2 => YDR292C_misf_G3  (endoplasmic reticulum)

10628. YDR292C_GPImisfoldII
   YDR292C_misf_G3 => YDR292C_misf_G4  (endoplasmic reticulum)

10629. YDR292C_Survaliancecplx formation of misfoled protein_Yos9p_Hrd3p_Hrd1p_Usa1p_Der1p
   YDR292C_misf_G4 => YDR292C_misf_G5  (endoplasmic reticulum)

10630. YDR292C_cycle_accumulation
   YDR292C_misf => YDR292C_misf2  (endoplasmic reticulum)

10631. YDR292C cycle accumulation sec acc kar2p complex
   160 H2O + 160 ATP + YDR292C_misf2 => 160 H+ + 160 phosphate + 160 ADP + YDR292C_misfolding_acc  (endoplasmic reticulum)

10632. YDR292C ERAD sec Dsk2p Rad23p Uba1p complex
   YDR292C_misf_G6 => YDR292C_misfolding  (cytoplasm)

10633. YDR292C_degradation_misfolding_c
   YDR292C_misfolding => YDR292C_subunit  (cytoplasm)

10634. r_YDR292C_subunit_degradation
   780 H2O + 780 ATP + YDR292C_subunit => 780 H+ + 780 phosphate + 33 L-glutamate + 11 L-methionine + 31 L-alanine + 31 L-glutamine + 780 ADP + 41 L-aspartate + 42 L-glycine + 19 L-arginine + 45 L-asparagine + 52 L-serine + 3 L-cysteine + 13 L-histidine + 30 L-isoleucine + 12 L-proline + 40 L-threonine + 5 L-tryptophan + 13 L-tyrosine + 57 L-leucine + 54 L-lysine + 28 L-phenylalanine + 41 L-valine  (cytoplasm)

10635. YDR292C_s_COPII_normal_ERGL1A_sec_Sec12p_Sar1p_Sec23p_Sec24p_Erv29p_Bet1p_Bos1p_complex Pre budding complex forming for soluble proteins
   H2O + GTP + YDR292C => H+ + phosphate + GDP + YDR292C_COP_coated  (endoplasmic reticulum)

10636. YDR292C Mature
   YDR292C => YDR292C_mature  (Golgi)

10637. YDR331W_DSB_PDI_BIP_NEFS_complex Formation of folding complex with Kar2ATP and disulfide bond formation
   10.3 H2O + 10.3 ATP + YDR331W => 10.3 H+ + 10.3 phosphate + 10.3 ADP + YDR331W_Kar2ATPcplx  (endoplasmic reticulum)

10638. YDR331W_DSB_GPI_removal of the unsaturated acyl chain at the sn-2 position of diacylglycerol to form lyso-GPI_Per1p
   H2O + YDR331W_DSB_GPI_G2 => oleate + YDR331W_DSB_GPI_G3  (endoplasmic reticulum)

10639. YDR331W_DSB_GPI_C26 saturated acyl chain is transferred to the sn-2 position_Gup1p
   hexacosanoyl-CoA + YDR331W_DSB_GPI_G3 => H+ + CoA + YDR331W_DSB_GPI_G4  (endoplasmic reticulum)

10640. YDR331W_degradation_misfolding_c
   YDR331W_misfolding => YDR331W_subunit  (cytoplasm)

10641. r_YDR331W_subunit_degradation
   505 H2O + 505 ATP + YDR331W_subunit => 505 H+ + 505 phosphate + 21 L-glutamate + 10 L-methionine + 21 L-alanine + 11 L-glutamine + 505 ADP + 37 L-aspartate + 11 L-glycine + 15 L-arginine + 29 L-asparagine + 33 L-serine + 4 L-cysteine + 13 L-histidine + 28 L-isoleucine + 7 L-proline + 27 L-threonine + 4 L-tryptophan + 19 L-tyrosine + 31 L-leucine + 20 L-lysine + 24 L-phenylalanine + 25 L-valine  (cytoplasm)

10642. YDR331W DSB GPI G6 M8 GLNG Golgi N linked glycosylation I sec Och1p complex
   2 GDP-alpha-D-mannose + YDR331W_DSB_GPI_G6_M8 => 2 GDP + YDR331W_DSB_GPI_G6_M8_GNG_G1  (Golgi)

10643. YDR331W DSB GPI G6 M8 GLNG Golgi N linked glycosylation II sec MPOLI complex
   18 GDP-alpha-D-mannose + YDR331W_DSB_GPI_G6_M8_GNG_G1 => 18 GDP + YDR331W_DSB_GPI_G6_M8_GNG_G2  (Golgi)

10644. YDR331W DSB GPI G6 M8 GLNG Golgi N linked glycosylation III sec MPoLII complex
   60 GDP-alpha-D-mannose + YDR331W_DSB_GPI_G6_M8_GNG_G2 => 60 GDP + YDR331W_DSB_GPI_G6_M8_GNG_G3  (Golgi)

10645. YDR331W DSB GPI G6 M8 GLNG Golgi N linked glycosylation II sec Mnn1p Mnn2p Mnn5p complex
   2 GDP-alpha-D-mannose + YDR331W_DSB_GPI_G6_M8_GNG_G3 => 2 GDP + YDR331W_DSB_GPI_G6_M8_GNG_G4  (Golgi)

10646. YDR331W_DSB_GPI_G6_M8_GNG_G4 Mature
   YDR331W_DSB_GPI_G6_M8_GNG_G4 => YDR331W_DSB_GPI_G6_M8_GNG_G4_mature  (Golgi)

10647. YDR358W ERAD misfold sec Kar2p complex
   14 H2O + 14 ATP + YDR358W => 14 H+ + 14 phosphate + 14 ADP + YDR358W_misf  (endoplasmic reticulum)

10648. YDR358W_ERAD2B
   YDR358W_misf => YDR358W_misf_G1  (endoplasmic reticulum)

10649. YDR358W_ER no real function3
   YDR358W_misf_G1 => YDR358W_misf_G2  (endoplasmic reticulum)

10650. YDR358W_ER no real function4
   YDR358W_misf_G2 => YDR358W_misf_G3  (endoplasmic reticulum)

10651. YDR358W_GPImisfoldII
   YDR358W_misf_G3 => YDR358W_misf_G4  (endoplasmic reticulum)

10652. YDR358W_Survaliancecplx formation of misfoled protein_Yos9p_Hrd3p_Hrd1p_Usa1p_Der1p
   YDR358W_misf_G4 => YDR358W_misf_G5  (endoplasmic reticulum)

10653. YDR358W_cycle_accumulation
   YDR358W_misf => YDR358W_misf2  (endoplasmic reticulum)

10654. YDR358W cycle accumulation sec acc kar2p complex
   140 H2O + 140 ATP + YDR358W_misf2 => 140 H+ + 140 phosphate + 140 ADP + YDR358W_misfolding_acc  (endoplasmic reticulum)

10655. YDR358W ERAD sec Dsk2p Rad23p Uba1p complex
   YDR358W_misf_G6 => YDR358W_misfolding  (cytoplasm)

10656. YDR358W_degradation_misfolding_c
   YDR358W_misfolding => YDR358W_subunit  (cytoplasm)